Path2Models BMID000000141170: Butirosin and neomycin biosynthesis
Organism: Vibrio parahaemolyticus serotype O3:K6 (strain RIMD 2210633)
2 reactions and 3 genes.
The model assigns no subsystems; reactions are grouped by the KEGG pathway of their KEGG reaction, so a group may be only a fragment of its pathway. Arrows are two-way because the pipeline did not curate directions.

reaction | equation | compartment | EC | gene rule | PMID
MNXR55427_i: FMNH2:NAD+ oxidoreductase | 2 H(+) + NADH(2-) + flavin mononucleotide <-> FMNH2 + NAD(+) | intracellular | 1.5.1.-, 1.5.1.29, 1.5.1.39, 1.5.1.41, 1.5.1.42 | fre [VP2995] | -
MNXR55424_i: FMNH2:NADP+ oxidoreductase | 2 H(+) + flavin mononucleotide + NADPH <-> FMNH2 + NADP(+) | intracellular | 1.5.1.-, 1.5.1.29, 1.5.1.38, 1.5.1.39 | fre [VP2995] or MetaCyc_GHK4_3131_MONOMER or MetaCyc_GHK4_4348_MONOMER | -